Fatty acid oxidation in Listeria grayi DSM 20601
Subsystem of Listeria_grayi_DSM_20601 (opencobra/cobratoolbox), a genome-scale metabolic model of Listeria grayi DSM 20601. It holds 8 reactions and 5 genes.

reaction | equation | compartment | EC | gene rule | PMID
ACACT2r: acetyl-CoA C-acyltransferase (butanoyl-CoA) (r) | Acetyl-CoA + Butanoyl-CoA <=> 3-Oxohexanoyl-CoA + CoA | cytosol | 2.3.1.16, 2.3.1.9 | 525367.9.peg.1263 or 525367.9.peg.1263 | -
ACACT3r: acetyl-CoA C-acyltransferase (hexanoyl-CoA) (r) | Acetyl-CoA + Hexanoyl-CoA (n-C6:0CoA) <=> 3-Oxooctanoyl-CoA + CoA | cytosol | 2.3.1.9 | 525367.9.peg.1263 | -
ACACT4r: acetyl-CoA C-acyltransferase (octanoyl-CoA) (r) | Acetyl-CoA + Octanoyl-CoA (n-C8:0CoA) <=> 3-Oxodecanoyl-CoA + CoA | cytosol | 2.3.1.16, 2.3.1.9 | 525367.9.peg.1263 | -
ACACT5r: acetyl-CoA C-acyltransferase (decanoyl-CoA) (r) | Acetyl-CoA + Decanoyl-CoA (n-C10:0CoA) <=> 3-Oxododecanoyl-CoA + CoA | cytosol | 2.3.1.9 | 525367.9.peg.1263 | -
ACACT6r: acetyl-CoA C-acyltransferase (dodecanoyl-CoA) (r) | Acetyl-CoA + Dodecanoyl-CoA (n-C12:0CoA) <=> 3-Oxotetradecanoyl-CoA + CoA | cytosol | 2.3.1.16, 2.3.1.9 | 525367.9.peg.1263 | -
ACACT7r: acetyl-CoA C-acyltransferase (tetradecanoyl-CoA) (r) | Acetyl-CoA + Tetradecanoyl-CoA (n-C14:0CoA) <=> 3-oxopalmitoyl-CoA(4-) + CoA | cytosol | 2.3.1.155, 2.3.1.16, 2.3.1.9 | 525367.9.peg.1263 | -
ACOATA: Acetyl Coenzyme A Acp Transacylase | acyl carrier protein + Acetyl-CoA <=> Acetyl-ACP + CoA | cytosol | 2.3.1.-, 2.3.1.179, 2.3.1.180 | (525367.9.peg.1416 and 525367.9.peg.718) or (525367.9.peg.718 and 525367.9.peg.719) | -
MCOATA: Malonyl Coenzyme A-Acp Transacylase | acyl carrier protein + Malonyl-CoA <=> CoA + Malonyl-[acyl-carrier protein] | cytosol | 2.3.1.-, 2.3.1.0, 2.3.1.39 | 525367.9.peg.1095 | -